AGORA2 Escherichia coli KTE113: NAD metabolism
Organism: Escherichia coli KTE113
20 reactions and 30 genes.

1. L-aspartate oxidase (ASPO1), EC 1.4.3.16
   L-aspartate + Water + O2 => Hydrogen peroxide + Ammonium + Oxaloacetate  (cytosol)
   Genes: WP_001094477.1 or WIE_RS09000

2. L-aspartate oxidase (ASPO5), EC 1.4.3.16
   L-aspartate + Fumarate => proton + Iminoaspartate + Succinate  (cytosol)

3. quinolinate synthase (QULNS), EC 4.1.99.-
   Dihydroxyacetone phosphate + Iminoaspartate => 2 Water + hydrogenphosphate + quinolinate(2-)  (cytosol)
   Genes: 1169377.3.1053.peg

4. Nicotinate-Nucleotide Diphosphorylase (Carboxylating) (NNDPR), EC 2.4.2.19
   2 proton + 5-Phospho-alpha-D-ribose 1-diphosphate + quinolinate(2-) => Carbon dioxide + Nicotinate D-ribonucleotide + Diphosphate  (cytosol)
   Genes: 1169377.3.388.peg

5. Nicotinate-Nucleotide Adenylyltransferase (NNATr), EC 2.7.7.1, 2.7.7.18
   ATP + proton + Nicotinate D-ribonucleotide => Deamino-NAD+ + Diphosphate  (cytosol)
   Genes: 1169377.3.963.peg

6. NAD synthase (nh3) (NADS1), EC 6.3.1.5, 6.3.5.1
   ATP + Deamino-NAD+ + Ammonium => AMP + proton + Nicotinamide adenine dinucleotide + Diphosphate  (cytosol)
   Genes: 1169377.3.2067.peg

7. NAD Synthase (Glutamine-Hydrolysing) (NADS2), EC 6.3.5.1
   ATP + Deamino-NAD+ + L-glutamine + Water => AMP + L-glutamate + proton + Nicotinamide adenine dinucleotide + Diphosphate  (cytosol)
   Genes: WP_000970090.1

8. Nicotinate-nucleotide dimethylbenzimidazole phosphoribosyltransferase (NNDMBRT), EC 2.4.2.21
   5,6-Dimethylbenzimidazole + Nicotinate D-ribonucleotide => N1-(5-Phospho-alpha-D-ribosyl)-5,6-dimethylbenzimidazole + proton + Nicotinate  (cytosol)
   Genes: WIE_RS11920 or WP_001166152.1

9. NAPRTase (NAPRT), EC 2.4.2.11
   proton + Nicotinate + 5-Phospho-alpha-D-ribose 1-diphosphate => Nicotinate D-ribonucleotide + Diphosphate  (cytosol)
   Genes: WP_001298298.1 or WIE_RS16845

10. Nicotinate D-Ribonucleotide Phosphohydrolase (NT5C), EC 3.1.3.-, 3.1.3.5
   Water + Nicotinate D-ribonucleotide => Nicotinate D-ribonucleoside + hydrogenphosphate  (cytosol)
   Genes: WIE_RS02045 or WIE_RS19555 or WIE_RS02040 or WIE_RS02030

11. nucleotide phosphatase (NP1_r), EC 2.4.2.1
   proton + Nicotinate + alpha-D-Ribose 1-phosphate <=> Nicotinate D-ribonucleoside + hydrogenphosphate  (cytosol)
   Genes: WIE_RS22005 or (WP_001609200.1 or WP_001608848.1)

12. L-aspartate oxidase (ASPO6), EC 1.4.3.16
   L-aspartate + O2 => Hydrogen peroxide + proton + Iminoaspartate  (cytosol)
   Genes: 1169377.3.3015.peg

13. NAD Kinase (NADK), EC 2.7.1.23
   ATP + Nicotinamide adenine dinucleotide => ADP + proton + Nicotinamide adenine dinucleotide phosphate  (cytosol)
   Genes: WIE_RS08800

14. NAD kinase (dTTP) (NADK2), EC 2.7.1.23
   dTTP + Nicotinamide adenine dinucleotide => dTDP + proton + Nicotinamide adenine dinucleotide phosphate  (cytosol)
   Genes: WIE_RS08800

15. NADP phosphatase (NADPPPS), EC 3.1.3.-, 3.1.3.1, 3.1.3.2
   Water + Nicotinamide adenine dinucleotide phosphate => Nicotinamide adenine dinucleotide + hydrogenphosphate  (cytosol)
   Genes: WP_001350296.1

16. nicotinamide-nucleotide adenylyltransferase (NMNAT), EC 2.7.7.1, 2.7.7.18
   ATP + proton + NMN => Nicotinamide adenine dinucleotide + Diphosphate  (cytosol)
   Genes: WIE_RS21975 or WIE_RS18680

17. NMN phosphatase (NMNPH), EC 3.1.3.2
   ADP + proton + NMN => ATP + N-Ribosylnicotinamide  (cytosol)
   Genes: WIE_RS21975 or WIE_RS21800

18. Purine-Nucleoside Phosphorylase (PNP), EC 2.4.2.-, 2.4.2.1
   hydrogenphosphate + N-Ribosylnicotinamide <=> proton + Nicotinamide + alpha-D-Ribose 1-phosphate  (cytosol)
   Genes: WIE_RS22005 or (WP_001608848.1 or WP_001609200.1)

19. nicotinamidase (NNAM), EC 3.5.1.19
   Water + Nicotinamide => Nicotinate + Ammonium  (cytosol)
   Genes: WIE_RS13365

20. NAD(P) transhydrogenase (B-specific) (THD1), EC 1.6.1.1
   Nicotinamide adenine dinucleotide + Nicotinamide adenine dinucleotide phosphate - reduced <=> Nicotinamide adenine dinucleotide - reduced + Nicotinamide adenine dinucleotide phosphate  (cytosol)
   Genes: (WP_001120806.1 or WIE_RS01915) or WIE_RS14175 or (WP_000014036.1 or WIE_RS14180)